One subsystem of Path2Models BMID000000141492, a genome-scale metabolic model of Anaeromyxobacter sp. (strain K): 22 reactions and 57 genes.
The model assigns no subsystems; reactions are grouped by the KEGG pathway of their KEGG reaction, so a group may be only a fragment of its pathway. Arrows are two-way because the pipeline did not curate directions.

reaction | equation | compartment | EC | gene rule | PMID
D-fructose-1,6-bisphosphate D-glyceraldehyde-3-phosphate-lyase (glycerone-phosphate-forming) | D-fructofuranose 1,6-bisphosphate(4-) <=> D-glyceraldehyde 3-phosphate + glycerone phosphate | intracellular | 4.1.2.13 | AnaeK_1344 or MetaCyc_GHB0_1361_MONOMER | -
ATP:D-fructose-6-phosphate 1-phosphotransferase | H(+) + D-fructofuranose 1,6-bisphosphate(4-) + ADP <=> ATP + beta-D-fructofuranose 6-phosphate(2-) | intracellular | 2.7.1.11 | AnaeK_1792 or AnaeK_2220 | -
D-Fructose-1,6-bisphosphate 1-phosphohydrolase | H2O + D-fructofuranose 1,6-bisphosphate(4-) <=> beta-D-fructofuranose 6-phosphate(2-) + phosphate | intracellular | 3.1.3.11 | AnaeK_2220 or AnaeK_1792 or MetaCyc_GHB0_2244_MONOMER | -
3-Phosphoserine:2-oxoglutarate aminotransferase | 2-oxoglutarate + O-phospho-L-serine <=> 3-phospho-hydroxypyruvate + L-glutamate | intracellular | 2.6.1.52 | AnaeK_2708 or MetaCyc_GHB0_2746_MONOMER | -
3-Phospho-D-glycerate:NAD+ 2-oxidoreductase | H(+) + NADH(2-) + 3-phospho-hydroxypyruvate <=> 3-phospho-D-glycerate + NAD(+) | intracellular | 1.1.1.95 | AnaeK_3048 or MetaCyc_GHB0_2633_MONOMER | -
2-Phospho-D-glycerate 2,3-phosphomutase | 3-phospho-D-glycerate <=> 2-phospho-D-glycerate | intracellular | 5.4.2.1, 5.4.2.4 | AnaeK_0246 or AnaeK_2980 or MetaCyc_GHB0_3023_MONOMER or MetaCyc_GHB0_248_MONOMER | -
2-phospho-D-glycerate hydro-lyase (phosphoenolpyruvate-forming) | H2O + phosphoenolpyruvate <=> 2-phospho-D-glycerate | intracellular | 4.2.1.11 | AnaeK_2217 or MetaCyc_GHB0_2241_MONOMER | -
(S)-malate:NAD+ oxidoreductase | H(+) + NADH(2-) + oxaloacetate <=> NAD(+) + (S)-malate | intracellular | 1.1.1.299, 1.1.1.37, 1.1.1.38 | AnaeK_1649 or AnaeK_2234 or MetaCyc_GHB0_1538_MONOMER or MetaCyc_GHB0_3286_MONOMER | -
D-Glycerate:NAD+ 2-oxidoreductase | H(+) + NADH(2-) + 3-hydroxypyruvate <=> D-glycerate + NAD(+) | intracellular | 1.1.1.26, 1.1.1.29, 1.1.1.79, 1.1.1.81 | AnaeK_4079 or AnaeK_2002 | -
Formate:NAD+ oxidoreductase | formate + NAD(+) <=> NADH(2-) + CO(2) | intracellular | 1.2.1.2 | AnaeK_0871 or AnaeK_0872 or AnaeK_1789 or AnaeK_3810 or AnaeK_3811 or AnaeK_3812 or MetaCyc_GHB0_3866_MONOMER or MetaCyc_GHB0_3867_MONOMER or MetaCyc_GHB0_3868_MONOMER or MetaCyc_GHB0_878_MONOMER or MetaCyc_GHB0_1239_MONOMER or MetaCyc_GHB0_1808_MONOMER | -
pyruvate:ferredoxin 2-oxidoreductase (CoA-acetylating) | H(+) + CO(2) + reduced ferredoxin + acetyl-CoA(4-) <=> CoA + oxidized ferredoxin + pyruvate | intracellular | 1.2.7.-, 1.2.7.1 | AnaeK_1744 or AnaeK_1745 or AnaeK_2035 or AnaeK_2038 or AnaeK_0230 or MetaCyc_GHB0_45_MONOMER or MetaCyc_GHB0_1941_MONOMER | -
ATP:pyruvate,water phosphotransferase | H2O + pyruvate + ATP <=> 2 H(+) + AMP + phosphoenolpyruvate + phosphate | intracellular | 2.7.9.2 | AnaeK_4367 | -
phosphate:oxaloacetate carboxy-lyase (adding phosphate;phosphoenolpyruvate-forming) | H(+) + oxaloacetate + phosphate <=> CO(2) + H2O + phosphoenolpyruvate | intracellular | 4.1.1.31 | AnaeK_3734 | -
formate:NADP+ oxidoreductase | formate + NADP(+) <=> CO(2) + NADPH | intracellular | 1.2.1.2, 1.2.1.43 | AnaeK_0871 or AnaeK_0872 or AnaeK_1789 or AnaeK_3810 or AnaeK_3811 or AnaeK_3812 or MetaCyc_GHB0_3866_MONOMER or MetaCyc_GHB0_3867_MONOMER or MetaCyc_GHB0_3868_MONOMER | -
acetyl-CoA:phosphate acetyltransferase | CoA + acetyl phosphate(2-) <=> acetyl-CoA(4-) + phosphate | intracellular | 2.3.1.8 | AnaeK_2982 or MetaCyc_GHB0_3025_MONOMER | -
Acetate:CoA ligase (AMP-forming) | diphosphate(3-) + AMP + acetyl-CoA(4-) <=> CoA + acetate + ATP | intracellular | 6.2.1.1 | AnaeK_2705 or AnaeK_3479 or MetaCyc_GHB0_3530_MONOMER | -
ATP:acetate phosphotransferase | acetyl phosphate(2-) + ADP <=> acetate + ATP | intracellular | 2.7.2.1, 2.7.2.15 | AnaeK_2983 or AnaeK_4009 or MetaCyc_GHB0_3026_MONOMER or MetaCyc_GHB0_3268_MONOMER or MetaCyc_GHB0_4068_MONOMER | -
Coenzyme B:coenzyme M:methanophenazine oxidoreductase | methanophenazine + coenzyme M + Coenzyme B <=> CoM-S-S-CoB(4-) + dihydromethanophenazine | intracellular | 1.8.98.1 | AnaeK_4294 | -
O-phospho-L-serine phosphohydrolase | H2O + O-phospho-L-serine <=> L-serine + phosphate | intracellular | 3.1.3.2, 3.1.3.26, 3.1.3.3, 3.1.3.8 | - | -
L-Serine:glyoxylate aminotransferase | L-serine + glyoxylate <=> glycine + 3-hydroxypyruvate | intracellular | 2.6.1.45 | AnaeK_3093 or AnaeK_2836 | -
5,10-Methylenetetrahydrofolate:glycine hydroxymethyltransferase | (6R)-5,10-methylenetetrahydrofolate + H2O + glycine <=> L-serine + (6S)-5,6,7,8-tetrahydrofolate | intracellular | 2.1.2.1 | AnaeK_2836 or AnaeK_2620 or MetaCyc_GHB0_2877_MONOMER | -
5,10-methylenetetrahydromethanopterin:glycine hydroxymethyltransferase | H2O + glycine + 5,10-methylenetetrahydromethanopterin(3-) <=> L-serine + 5,6,7,8-tetrahydromethanopterin(3-) | intracellular | 2.1.2.-, 2.1.2.1 | AnaeK_2836 | -

Genes: AnaeK_1344, MetaCyc_GHB0_1361_MONOMER, AnaeK_2217, MetaCyc_GHB0_2241_MONOMER, AnaeK_0246, AnaeK_2980, MetaCyc_GHB0_3023_MONOMER, MetaCyc_GHB0_248_MONOMER, AnaeK_1792, AnaeK_2220, MetaCyc_GHB0_2244_MONOMER, AnaeK_2705, AnaeK_3479, MetaCyc_GHB0_3530_MONOMER, AnaeK_1649, AnaeK_2234, MetaCyc_GHB0_1538_MONOMER, MetaCyc_GHB0_3286_MONOMER, AnaeK_3093, AnaeK_2836, AnaeK_3048, MetaCyc_GHB0_2633_MONOMER, AnaeK_2708, MetaCyc_GHB0_2746_MONOMER, AnaeK_2620, MetaCyc_GHB0_2877_MONOMER, AnaeK_4079, AnaeK_2002, AnaeK_2982, MetaCyc_GHB0_3025_MONOMER, AnaeK_2983, AnaeK_4009, MetaCyc_GHB0_3026_MONOMER, MetaCyc_GHB0_3268_MONOMER, MetaCyc_GHB0_4068_MONOMER, AnaeK_0871, AnaeK_0872, AnaeK_1789, AnaeK_3810, AnaeK_3811, AnaeK_3812, MetaCyc_GHB0_3866_MONOMER, MetaCyc_GHB0_3867_MONOMER, MetaCyc_GHB0_3868_MONOMER, MetaCyc_GHB0_878_MONOMER, MetaCyc_GHB0_1239_MONOMER, MetaCyc_GHB0_1808_MONOMER, AnaeK_4294, AnaeK_1744, AnaeK_1745, AnaeK_2035, AnaeK_2038, AnaeK_0230, MetaCyc_GHB0_45_MONOMER, MetaCyc_GHB0_1941_MONOMER, AnaeK_3734, AnaeK_4367

Subsystem: Methane metabolism